ST32124_grampos_2022gapclosed (jeremymchacon/comets_protocols): TCA cycle
Organism: an organism or community that the file does not name
5 reactions and 7 genes.
The model file names no subsystems; reactions are grouped by the subsystem or pathway that their identifiers have in BiGG, VMH, KEGG or MetaCyc, so a group may be only a fragment of its pathway.

reaction | equation | compartment | EC | gene rule | PMID
FRD5 | Fumarate + Menaquinol 6 => Succinate + Menaquinone 6 | cytosol | 1.3.99.1 | ST2760738311 | -
OOR3r: 2-oxoglutarate synthase (rev) | 2-Oxoglutarate + Coenzyme A + H+ + Oxidized ferredoxin => CO2 + Succinyl-CoA + Reduced ferredoxin | cytosol | 1.2.7.3 | - | -
PC: Pyruvate carboxylase | ATP + Bicarbonate + Pyruvate => ADP + H+ + Oxaloacetate + Phosphate | cytosol | 6.4.1.1 | G_ST2760735284 or ST2760736837 or ST2760736956 | -
PDHcr: Pyruvate dehydrogenase (dihydrolipoamide dehydrogenase) reversible | Nicotinamide adenine dinucleotide + Dihydrolipoamide => H+ + Nicotinamide adenine dinucleotide - reduced + Lipoamide | cytosol | 1.8.1.4 | G_ST2760742425 or (G_ST2760735695 and ST2760737970) | -
AKGDa: Oxoglutarate dehydrogenase (lipoamide) | 2-Oxoglutarate + H+ + Lipoamide <=> CO2 + S Succinyldihydrolipoamide | cytosol | 1.2.4.2 | - | -